Ascorbate and aldarate metabolism in Shigella sonnei Ss046
Subsystem of AGORA 1.03 Shigella sonnei Ss046, a genome-scale metabolic model of Shigella sonnei Ss046. It holds 7 reactions and 6 genes.

1. 2-Dehydro-3-deoxy-L-arabinonate hydro-lyase
   2-Dehydro-3-deoxy-L-pentonate -> 2,5-Dioxopentanoate + Water  (cytosol)
   Genes: g.720.peg.1246

2. L-ascorbate 6-phosphate lactonase, EC 3.1.1, 3.1.1.-
   L-ascorbate-6-phosphate + Water -> 3-keto-L-gulonate-6-phosphate + proton  (cytosol)
   Genes: g.720.peg.4076

3. galactarate dehydratase, EC 4.2.1.42
   D-Galactarate -> 5-Dehydro-4-deoxy-D-glucarate + Water  (cytosol)
   Genes: g.720.peg.3352 or g.720.peg.4062

4. 5-dehydro-4-deoxyglucarate aldolase, EC 4.1.2.20
   5-Dehydro-4-deoxy-D-glucarate -> 2-Hydroxy-3-oxopropanoate + pyruvate  (cytosol)
   Genes: g.720.peg.3048

5. 2-dehydro-3-deoxyglucarate aldolase (EC 4.1.2.20)
   2-Hydroxy-3-oxopropanoate + pyruvate <-> 2-Dehydro-3-deoxy-D-glucarate  (cytosol)
   Genes: g.720.peg.3048

6. glucarate dehydratase, EC 4.2.1.40
   D-glucarate(2-) -> 5-Dehydro-4-deoxy-D-glucarate + Water  (cytosol)
   Genes: g.720.peg.2581

7. D-glucarate hydro-lyase
   D-glucarate(2-) -> 2-Dehydro-3-deoxy-D-glucarate + Water  (cytosol)
   Genes: g.720.peg.2581